Riboflavin Metabolism in Pseudomonas putida KT2440
Subsystem of MD1_refined (SystemsBioinformatics/pub-data), a genome-scale metabolic model of Pseudomonas putida KT2440. It holds 9 reactions and 9 genes.

1. 3,4-Dihydroxy-2-butanone-4-phosphate synthase (DB4PS), EC 4.1.99.12
   D-Ribulose 5-phosphate → 3,4-dihydroxy-2-butanone 4-phosphate + Formate + H+  (cytosol)
   Genes: PP_0516 or PP_3813 or PP_0530
   KEGG R07281; MetaNetX MNXR97178

2. Riboflavin synthase (RBFSa), EC 2.5.1.78, 2.5.1.9
   4-(1-D-Ribitylamino)-5-aminouracil + 3,4-dihydroxy-2-butanone 4-phosphate → 6,7-Dimethyl-8-(1-D-ribityl)lumazine + 2 H2O + Phosphate  (cytosol)
   Genes: PP_0517
   KEGG R04457; MetaNetX MNXR97501

3. Riboflavin synthase (RBFSb), EC 2.5.1.9
   2 6,7-Dimethyl-8-(1-D-ribityl)lumazine → 4-(1-D-Ribitylamino)-5-aminouracil + Riboflavin  (cytosol)
   Genes: PP_0515
   KEGG R00066; MetaNetX MNXR103430

4. Riboflavin kinase (RBFK), EC 2.7.1.26
   ATP + Riboflavin → ADP + FMN + H+  (cytosol)
   Genes: PP_0602
   KEGG R00549; MetaNetX MNXR103429

5. FMN adenylyltransferase (FMNAT), EC 2.7.7.2
   ATP + FMN + H+ → FAD + Diphosphate  (cytosol)
   Genes: PP_0602
   KEGG R00161; MetaNetX MNXR95501

6. GTP cyclohydrolase II (GTPCII)
   GTP + 3 H2O → 2 5 Diamino 6 hydroxy 4 5 phosphoribosylamino pyrimidine + Formate + 2 H+ + Diphosphate  (cytosol)
   Genes: PP_0516 or PP_0522 or PP_3813
   MetaNetX MNXR100454

7. Diaminohydroxyphosphoribosylaminopyrimidine deaminase (DHPPDA)
   2 5 Diamino 6 hydroxy 4 5 phosphoribosylamino pyrimidine + H2O + H+ → 5-Amino-6-(5'-phosphoribosylamino)uracil + Ammonium  (cytosol)
   Genes: PP_0514
   MetaNetX MNXR97430

8. 5-amino-6-(5-phosphoribosylamino)uracil reductase (APRAUR), EC 1.1.1.193
   5-Amino-6-(5'-phosphoribosylamino)uracil + H+ + NADPH → 5-Amino-6-(5'-phosphoribitylamino)uracil + NADP+  (cytosol)
   Genes: PP_0514
   KEGG R03458; MetaNetX MNXR95898

9. Pyrimidine phosphatase (PMDPHT), EC 3.1.3.-, 3.1.3.104
   5-Amino-6-(5'-phosphoribitylamino)uracil + H2O → 4-(1-D-Ribitylamino)-5-aminouracil + Phosphate  (cytosol)
   Genes: PP_4565
   KEGG R07280; MetaNetX MNXR96145